Citric Acid Cycle in an organism or community that the file does not name
Subsystem of 997 (emmaatlls/git_repository), a genome-scale metabolic model of an organism or community that the file does not name. It holds 3 reactions.
The model file names no subsystems; reactions are grouped by the subsystem or pathway that their identifiers have in BiGG, VMH, KEGG or MetaCyc, so a group may be only a fragment of its pathway.

1. Fumarate reductase, EC 1.3.99.1
   2-Demethylmenaquinol 8 + Fumarate → 2-Demethylmenaquinone 8 + Succinate  (cytosol)

2. Fumarase, EC 4.2.1.2
   Fumarate + H2O ⇌ L-Malate  (cytosol)

3. MNXR84838
   2-Oxoglutarate + CoA + 2 Oxidized ferredoxin → CO2 + 2 Reduced ferredoxin + H+ + Succinyl-CoA  (cytosol)